E_rectale (behzadk/ParaGEM): Nucleotide Metabolism
Organism: an organism or community that the file does not name
3 reactions and 3 genes.
The model file names no subsystems; reactions are grouped by the subsystem or pathway that their identifiers have in BiGG, VMH, KEGG or MetaCyc, so a group may be only a fragment of its pathway.

1. Adenylate kinase (Inorganic triphosphate), EC 2.7.4.3
   AMP + Inorganic triphosphate <=> ADP + Diphosphate  (cytosol)
   Genes: CBK89338_1

2. CTP synthase  NH3, EC 6.3.4.2
   ATP + Ammonium + UTP => ADP + CTP + 2 H+ + Phosphate  (cytosol)
   Genes: CBK89537_1

3. 5-Methylcytosine aminohydrolase, EC 3.5.4.1
   H+ + H2O + 5-Methylcytosine <=> Ammonium + Thymine  (cytosol)
   Genes: CBK92103_1

Genes: CBK89338_1, CBK89537_1, CBK92103_1